Nitrotoluene degradation - Pseudomonas fluorescens Pf0-1
KEGG pathway pfo00633
Organism: Pseudomonas fluorescens Pf0-1 (Prokaryotes > Bacteria > other Gammaproteobacteria > Pseudomonas)
Genes are placed on KEGG's reference pathway by orthology. The organism may not use every step.
Class: Metabolism > Xenobiotics biodegradation and metabolism

## Reactions
Trinitrotoluene => 4-Hydroxylamino-2,6-dinitrotoluene. Trinitrotoluene + 2 NADPH + 2 H+ <=> 4-Hydroxylamino-2,6-dinitrotoluene + 2 NADP+ + H2O (R08014, EC 1.-.-.-). Catalysed by N-ethylmaleimide reductase: Pfl01_2243, Pfl01_2445, morB (Pfl01_2479), Pfl01_2229.
Trinitrotoluene => 4-Hydroxylamino-2,6-dinitrotoluene. Trinitrotoluene + 2 NADH + 2 H+ <=> 4-Hydroxylamino-2,6-dinitrotoluene + 2 NAD+ + H2O (R08017, EC 1.-.-.-). Catalysed by N-ethylmaleimide reductase: Pfl01_2243, Pfl01_2445, morB, Pfl01_2229.
Trinitrotoluene => 2-Hydroxylamino-4,6-dinitrotoluene. Trinitrotoluene + 2 NADH + 2 H+ <=> 2-Hydroxylamino-4,6-dinitrotoluene + 2 NAD+ + H2O (R08042, EC 1.-.-.-). Catalysed by N-ethylmaleimide reductase: Pfl01_2243, Pfl01_2445, morB, Pfl01_2229.
